28025.0 (lanl/friendlyNets), a genome-scale metabolic model of Bifidobacterium animalis: subsystems with one or two reactions
The model file names no subsystems; reactions are grouped by the subsystem or pathway that their identifiers have in BiGG, VMH, KEGG or MetaCyc, so a group may be only a fragment of its pathway.

- S-Ribosylhomocysteine -> Homocysteine + 4-5-dihydroxy-2-3-pentanedione in the cytosol. S-ribosylhomocysteine lyase (EC 4.4.1.21), encoded by UQE63466.1.
Subsystem: S-adenosyl-L-methionine cycle I

- H2O + PPi -> 2 Phosphate + H+ in the cytosol. diphosphate phosphohydrolase (EC 3.6.1.1), encoded by UQE62687.1.
Subsystem: (aminomethyl)phosphonate degradation

- NAD + Glycerol <-> Glycerone + NADH + H+ in the cytosol. glycerol:NAD+ 2-oxidoreductase (EC 1.1.1.6), encoded by UQE63467.1.
- NAD + Glycerol <-> NADH + H+ + D-Glyceraldehyde in the cytosol. Glycerol:NAD+ oxidoreductase (EC 1.1.1.-, 1.1.1.1, 1.1.1.21), encoded by UQE62841.1 or UQE63663.1.
Subsystem: Glycerolipid metabolism

- Acetate + ATP <-> Acetylphosphate + ADP in the cytosol. ATP:acetate phosphotransferase (EC 2.7.2.1, 2.7.2.15), encoded by UQE63130.1.
- Phosphate + Acetyl-CoA <-> CoA + Acetylphosphate in the cytosol. acetyl-CoA:phosphate acetyltransferase (EC 2.3.1.8), encoded by UQE63131.1.
Subsystem: Taurine and hypotaurine metabolism

- Inositol 1-phosphate + H2O -> L-Inositol + Phosphate in the cytosol. 1D-myo-Inositol 1-phosphate phosphohydrolase (EC 3.1.3.25), encoded by UQE63416.1.
- Inositol 4-phosphate + H2O -> Phosphate + L-Inositol in the cytosol. 1D-myo-Inositol 4-phosphate phosphohydrolase (EC 3.1.3.25), encoded by UQE63416.1.
Subsystem: Inositol phosphate metabolism

- Lauroyl-CoA + H2O -> CoA + H+ + ddca in the cytosol. lauroyl-CoA hydrolase (EC 3.1.2.2), encoded by UQE63546.1.
Subsystem: sporopollenin precursors biosynthesis

- D-fructose-1,6-bisphosphate + H2O -> D-fructose-6-phosphate + Phosphate in the cytosol. D-Fructose-1,6-bisphosphate 1-phosphohydrolase (EC 3.1.3.11), encoded by UQE64059.1.
- D-fructose-1,6-bisphosphate <-> Glycerone-phosphate + Glyceraldehyde3-phosphate in the cytosol. D-fructose-1,6-bisphosphate D-glyceraldehyde-3-phosphate-lyase (glycerone-phosphate-forming) (EC 4.1.2.13), encoded by UQE63911.1.
Subsystem: Methane metabolism

- 2-Dehydro-D-gluconate + NADP <-> 2,5-diketo-D-gluconate + NADPH + H+ in the cytosol. 2-dehydro-D-gluconate:NADP+ 2-oxidoreductase (EC 1.1.1.274), encoded by UQE63374.1.
Subsystem: ketogluconate metabolism

- L-Aspartate4-semialdehyde + Pyruvate -> Dihydrodipicolinate + 2 H2O + H+ in the cytosol. L-Aspartate-4-semialdehyde hydro-lyase (adding pyruvate and cyclizing) (EC 4.2.1.52), encoded by UQE62822.1.
Subsystem: L-lysine biosynthesis I

- Glycerol [cytosol] <-> Glycerol [extracellular space]. glycerol transport in/out via diffusion reversible, encoded by UQE62663.1.
Subsystem: glycerol degradation I

- Riboflavin + ATP -> FMN + ADP + H+ in the cytosol. ATP:riboflavin 5'-phosphotransferase (EC 2.7.1.26), encoded by UQE63625.1.
- ATP + FMN -> FAD + PPi in the cytosol. ATP:FMN adenylyltransferase (EC 2.7.7.2), encoded by UQE63625.1.
Subsystem: Riboflavin metabolism

- Lipoate + ATP -> Lipoyl-AMP + PPi in the cytosol. ATP:lipoate adenylyltransferase (EC 2.7.7.63), encoded by UQE62794.1.
- (R)-Lipoic acid + ATP -> PPi + Lipoyl-AMP in the cytosol. ATP:lipoate adenylyltransferase (EC 2.7.7.63), encoded by UQE62794.1.
Subsystem: Lipoic acid metabolism

- tRNA(Pro) + ATP + L-Proline -> L-Prolyl-tRNA(Pro) + PPi + AMP + 2 H+ in the cytosol. L-Proline:tRNA(Pro) ligase (AMP-forming) (EC 6.1.1.15), encoded by UQE63515.1.
Subsystem: Aminoacyl-tRNA biosynthesis

- H2O + Cys-Gly <-> Glycine + L-Cysteine in the cytosol. L-cysteinylglycine dipeptidase (EC 3.4.11.1, 3.4.11.2, 3.4.11.23), encoded by UQE62824.1 or UQE63511.1.
Subsystem: Glutathione metabolism

- 6-Phospho-D-gluconate + NAD -> NADH + CO2 + D-Ribulose5-phosphate in the cytosol. rxn11040 (EC 1.1.1.343, 1.1.1.44), encoded by UQE63071.1.
Subsystem: heterolactic fermentation

- ADP [cytosol] + Phosphate [cytosol] + 4 H+ [extracellular space] <-> H2O [cytosol] + ATP [cytosol] + 3 H+ [cytosol]. F(1)-ATPase (EC 3.6.3.14, 7.1.2.2), encoded by (UQE62700.1 and UQE62703.1 and UQE62702.1 and UQE62704.1 and UQE62701.1) or UQE62699.1 or UQE62697.1 or UQE62698.1.
Subsystem: ATP biosynthesis

- Acetoacetate + H+ + Fumarate <-> Fumarylacetoacetate + H2O in the cytosol. 4-fumarylacetoacetate fumarylhydrolase (EC 3.7.1.2), encoded by UQE62667.1.
- L-Tyrosine -> 4-Coumarate + NH3 in the cytosol. L-tyrosine ammonia-lyase (trans-p-hydroxycinnamate-forming) (EC 4.3.1.23, 4.3.1.25), no gene assigned.
Subsystem: Tyrosine metabolism

- Oxalyl-CoA + H+ -> Formyl-CoA + CO2 in the cytosol. oxalyl-CoA carboxy-lyase (formyl-CoA-forming) (EC 4.1.1.8), encoded by UQE62692.1.
- 2-Phosphoglycolate + H2O -> Glycolate + Phosphate in the cytosol. 2-Phosphoglycolate phosphohydrolase (EC 3.1.3.18), encoded by UQE63271.1.
Subsystem: Glyoxylate and dicarboxylate metabolism

- L-Alanine <-> D-Alanine in the cytosol. alanine racemase (EC 5.1.1.1), encoded by UQE63464.1.
- ATP + 2 D-Alanine -> ADP + Phosphate + H+ + Ala-Ala in the cytosol. D-AlanineD-Alanine ligase (ADP-forming) (EC 6.3.2.4), encoded by UQE63785.1.
Subsystem: D-Alanine metabolism

- ATP + CoA + Acetoacetate -> Acetoacetyl-CoA + PPi + AMP + H+ in the cytosol. Acetoacetate:CoA ligase (AMP-forming) (EC 6.2.1.16), encoded by UQE62735.1 or UQE63381.1 or UQE63302.1 or UQE63186.1.
Subsystem: Butanoate metabolism

- strcoa + H2O -> CoA + H+ + ocdca in the cytosol. Stearoyl-CoA hydrolase (EC 3.1.2.2), encoded by UQE63546.1.
Subsystem: Biosynthesis of unsaturated fatty acids

- Oxalate + Formyl-CoA <-> Formate + Oxalyl-CoA in the cytosol. formyl-CoA:oxalate CoA-transferase (EC 2.8.3.16), encoded by UQE62695.1.
Subsystem: oxalate degradation II

- UDP-N-acetylglucosamine + Undecaprenylphosphate <-> Undecaprenyl diphospho N-acetyl-glucosamine + UMP in the cytosol. UDP-N-acetyl-D-glucosamine:undecaprenyl-phosphate N-acetyl-D-glucosamine phosphotransferase (EC 2.7.8.33), encoded by UQE63521.1.
Subsystem: enterobacterial common antigen biosynthesis

- Hg + NADP <-> NADPH + H+ + Hg2+ in the cytosol. Hg:NADP+ oxidoreductase (EC 1.16.1.1), encoded by UQE64032.1.
Subsystem: phenylmercury acetate degradation

- Succinate + Ubiquinone-8 <-> Fumarate + Ubiquinol-8 in the cytosol. fumarate reductase complex (i.e. FRD, involved in anaerobic respiration, repressed in aerobic respiration) (EC 1.3.5.1, 1.3.99.1), encoded by UQE63047.1 or UQE63048.1.
Subsystem: aerobic respiration I (cytochrome c)

- H2O + Palmitoyl-CoA -> CoA + H+ + Palmitate in the cytosol. Palmitoyl-CoA hydrolase (EC 3.1.2.2, 3.1.2.22), encoded by UQE63546.1.
Subsystem: Fatty acid elongation

- 4-Carboxymuconolactone + H+ -> 3-oxoadipate-enol-lactone + CO2 in the cytosol. 4-Carboxymuconolactone carboxy-lyase (EC 4.1.1.44), encoded by UQE63222.1.
Subsystem: Benzoate degradation

- ATP + CoA + ocdca -> PPi + AMP + H+ + strcoa in the cytosol. acyl-coenzyme A ligase (EC 6.2.1.3), encoded by UQE62735.1 or UQE63381.1 or UQE63302.1 or UQE63186.1.
- ATP + CoA + Myristic acid -> PPi + AMP + H+ + Myristoyl-CoA in the cytosol. acyl-coenzyme A ligase (EC 6.2.1.3), encoded by UQE62735.1 or UQE63381.1 or UQE63302.1 or UQE63186.1.
Subsystem: long-chain fatty acid activation

- 4-Nitrophenyl phosphate + H2O -> PNP + Phosphate in the cytosol. 4-Nitrophenyl phosphate phosphohydrolase (EC 3.1.3.1, 3.1.3.2, 3.1.3.41), encoded by UQE63334.1.
Subsystem: Aminobenzoate degradation

- ATP + Formate + GAR -> ADP + Phosphate + H+ + N-Formyl-GAR in the cytosol. glycinamide ribonucleotide transformylase (EC 2.1.2.-), encoded by UQE63440.1.
Subsystem: superpathway of purine nucleotides de novo biosynthesis II

- NADP + D-glucose-6-phosphate <-> NADPH + H+ + 6-phospho-D-glucono-1-5-lactone in the cytosol. D-glucose-6-phosphate:NADP+ 1-oxidoreductase (EC 1.1.1.363, 1.1.1.49), encoded by UQE63074.1.
Subsystem: pentose phosphate pathway (oxidative branch) I

- (2R,5Z)-4-methyl-5-[2-(phosphonatooxy)ethylidene]-2,5-dihydro-1,3-thiazole-2-carboxylate + 2 H+ + 4-Amino-2-methyl-5-diphosphomethylpyrimidine -> CO2 + PPi + Thiamine phosphate in the cytosol. thiamin phosphate synthase (EC 2.5.1.3), encoded by UQE62900.1.
Subsystem: thiamine diphosphate biosynthesis I (E. coli)

- (4-amino-2-methylpyrimidin-5-yl)methanaminium + H2O + H+ <-> NH3 + Toxopyrimidine in the cytosol. 4-amino-5-aminomethyl-2-methylpyrimidine aminohydrolase (EC 3.5.99.2), encoded by UQE63376.1.
Subsystem: base-degraded thiamine salvage

- NAD + CoA + Pyruvate -> NADH + CO2 + Acetyl-CoA in the cytosol. pyruvate:NAD+ 2-oxidoreductase (CoA-acetylating) (EC 1.2.1.-, 1.2.1.M10, 1.2.4.1), encoded by UQE63361.1.
Subsystem: pyruvate fermentation to acetate and lactate I

- Oxidized-flavodoxins + H2O + 1-Hydroxy-2-methyl-2-butenyl 4-diphosphate <-> Reduced-flavodoxins + 2 H+ + 2-C-methyl-D-erythritol2-4-cyclodiphosphate in the cytosol. rxn43581_c0 (EC 1.17.7.3), encoded by UQE62888.1.
Subsystem: methylerythritol phosphate pathway I

- (2R)-2-(alpha-D-Glucopyranosyloxy)-3-(phosphonooxy)propanoate + H2O <-> (2R)-2-(alpha-D-glucopyranosyloxy)-3-hydroxypropanoate + Phosphate in the cytosol. alpha-D-glucosyl-3-phospho-D-glycerate phosphohydrolase (EC 3.1.3.85), encoded by UQE63320.1.
Subsystem: glucosylglycerate biosynthesis I

- Phosphate + Maltotetraose -> Glucose-1-phosphate + Amylotriose in the cytosol. maltodextrin phosphorylase (EC 2.4.1.1), encoded by UQE63949.1.
Subsystem: glycogen degradation I

- 2-Oxo-6-aminocaproate -> delta1-Piperideine-2-carboxylate + H2O + H+ in the cytosol. 6-Amino-2-oxohexanoate cyclation, no gene assigned.
Subsystem: Lysine degradation

- 2-Amino-3-carboxymuconate semialdehyde -> Quinolinate + H2O in the cytosol. rxn02989, no gene assigned.
Subsystem: Tryptophan metabolism

- H2O2 + 2-Oxo-6-aminocaproate -> 5-Aminopentanoate + H2O + CO2 in the cytosol. RXN-8243, no gene assigned.
Subsystem: L-lysine degradation VII

- UDP-N-acetyl-D-mannosamine + Undecaprenyl diphospho N-acetyl-glucosamine -> N-Acetyl-beta-D-mannosaminyl-1,4-N-acetyl-D- glucosaminyldiphosphoundecaprenol + UDP in the cytosol. UDP-N-acetyl-D-mannosamine:N-acetyl-beta-D-glucosaminyldiphosphoundecaprenol beta-1,4-N-acetylmannosaminyltransferase (EC 2.4.1.187), no gene assigned.
Subsystem: poly(ribitol phosphate) wall teichoic acid biosynthesis I (B. subtilis)

- S-Adenosyl-homocysteine + H+ + BET -> S-Adenosyl-L-methionine + Dimethylglycine in the cytosol. S-adenosyl-L-methionine:N,N-dimethylglycine N-methyltransferase (EC 2.1.1.-, 2.1.1.157, 2.1.1.161), no gene assigned.
- Dimethylglycine + S-Adenosyl-homocysteine + H+ -> Sarcosine + S-Adenosyl-L-methionine in the cytosol. S-adenosyl-L-methionine:sarcosine N-methyltransferase (EC 2.1.1.-, 2.1.1.156, 2.1.1.157), no gene assigned.
Subsystem: glycine betaine biosynthesis IV (from glycine)

- Isopentenyldiphosphate + Farnesyldiphosphate -> trans,trans,cis-Geranylgeranyl diphosphate + PPi + H+ in the cytosol. Farnesyl diphosphate:Isopentenyl diphosphate farnesyl cistransferase (EC 2.5.1.-), no gene assigned.
Subsystem: rubber biosynthesis

- H2O + Ala-Ala -> 2 D-Alanine in the cytosol. D-Ala-D-Ala dipeptidase (EC 3.4.13.22, 3.4.17.14), no gene assigned.
Subsystem: vancomycin resistance I

- 2 an oxidized electron carrier + 3 H2O + H2S2O3 -> 2 A(H2) + 3 H+ + 2 Sulfite in the cytosol. rxn46249_c0, no gene assigned.
- Sulfite + Trithionate + A(H2) -> H2S2O3 + an oxidized electron carrier in the cytosol. R186-RXN, no gene assigned.
Subsystem: dissimilatory sulfate reduction II (to thiosulfate)

- Dehydroalanine -> 2-iminiopropanoate in the cytosol. rxn41492_c0, no gene assigned.
- H2O + 2-iminiopropanoate -> NH3 + Pyruvate in the cytosol. rxn44493_c0, no gene assigned.
Subsystem: L-methionine biosynthesis I

- L-Cysteine -> H+ + H2S + Dehydroalanine in the cytosol. rxn47875_c0, no gene assigned.
Subsystem: L-cysteine degradation II